One subsystem of iCN718 strain model 480119.5, a genome-scale metabolic model of Acinetobacter baumannii strain 480119.5: 11 reactions and 11 genes.

1. Phosphopentomutase 2 (deoxyribose), EC 5.4.2.7
   2-Deoxy-D-ribose 1-phosphate ⇌ 2-Deoxy-D-ribose 5-phosphate  (cytosol)

2. Deoxyribose-phosphate aldolase, EC 4.1.2.4
   2-Deoxy-D-ribose 5-phosphate → Acetaldehyde + Glyceraldehyde 3-phosphate  (cytosol)

3. Transketolase, EC 2.2.1.1
   Alpha-D-Ribose 5-phosphate + D-Xylulose 5-phosphate ⇌ Glyceraldehyde 3-phosphate + Sedoheptulose 7-phosphate  (cytosol)
   Genes: ABAYE2116 or (ABAYE2823 and ABAYE2824)

4. Transketolase, EC 2.2.1.1
   D-Erythrose 4-phosphate + D-Xylulose 5-phosphate ⇌ D-Fructose 6-phosphate + Glyceraldehyde 3-phosphate  (cytosol)
   Genes: ABAYE2116 or (ABAYE2823 and ABAYE2824)

5. Transaldolase, EC 2.2.1.2
   Glyceraldehyde 3-phosphate + Sedoheptulose 7-phosphate ⇌ D-Erythrose 4-phosphate + D-Fructose 6-phosphate  (cytosol)
   Genes: ABAYE1510

6. Gluconokinase, EC 2.7.1.12
   ATP C10H12N5O13P3 + D-Gluconate → 6-Phospho-D-gluconate + ADP C10H12N5O10P2 + H+  (cytosol)
   Genes: ABAYE3278

7. 6-phosphogluconate dehydratase, EC 4.2.1.12
   6-Phospho-D-gluconate → 2-Dehydro-3-deoxy-D-gluconate 6-phosphate + H2O  (cytosol)
   Genes: ABAYE3281

8. 2-dehydro-3-deoxy-phosphogluconate aldolase, EC 4.1.2.14, 4.1.2.55
   2-Dehydro-3-deoxy-D-gluconate 6-phosphate → Glyceraldehyde 3-phosphate + Pyruvate  (cytosol)
   Genes: ABAYE3280

9. Phosphopentomutase, EC 5.4.2, 5.4.2.2, 5.4.2.7
   Alpha-D-Ribose 1-phosphate ⇌ Alpha-D-Ribose 5-phosphate  (cytosol)
   Genes: ABAYE2928 or ABAYE3800

10. Ribose-5-phosphate isomerase, EC 5.3.1.6
   Alpha-D-Ribose 5-phosphate ⇌ D-Ribulose 5-phosphate  (cytosol)
   Genes: ABAYE1650

11. Ribulose 5-phosphate 3-epimerase, EC 5.1.3.1
   D-Ribulose 5-phosphate ⇌ D-Xylulose 5-phosphate  (cytosol)
   Genes: ABAYE3114

Subsystem: Pentose phosphate pathway